# Microbial metabolism in diverse environments - Enterobacter hormaechei subsp. hoffmannii ECR091 (part 1 of 2)
KEGG pathway eclc01120
Organism: Enterobacter hormaechei subsp. hoffmannii ECR091 (Prokaryotes > Bacteria > Enterobacteria > Enterobacter)
Genes are placed on KEGG's reference pathway by orthology. The organism may not use every step.
Class: Pathway map

Pentose phosphate pathway (Pentose phosphate cycle) (module M00004, complete in this genome)
1) beta-D-Glucose 6-phosphate <=> D-Glucono-1,5-lactone 6-phosphate. beta-D-Glucose 6-phosphate + NADP+ <=> D-Glucono-1,5-lactone 6-phosphate + NADPH + H+ (R02736, EC 1.1.1.363, 1.1.1.49). Catalysed by glucose-6-phosphate 1-dehydrogenase: ECR091_12900. Alternatively: beta-D-Glucose 6-phosphate + NAD+ <=> D-Glucono-1,5-lactone 6-phosphate + NADH + H+ (R10907, EC 1.1.1.363). Catalysed by glucose-6-phosphate 1-dehydrogenase: ECR091_12900.
2) D-Glucono-1,5-lactone 6-phosphate <=> 6-Phospho-D-gluconate. D-Glucono-1,5-lactone 6-phosphate + H2O <=> 6-Phospho-D-gluconate (R02035, EC 3.1.1.31). Catalysed by 6-phosphogluconolactonase: ECR091_02590, ECR091_06580.
3) 6-Phospho-D-gluconate <=> D-Ribulose 5-phosphate. 6-Phospho-D-gluconate + NADP+ <=> D-Ribulose 5-phosphate + CO2 + NADPH + H+ (R01528, EC 1.1.1.44). Catalysed by 6-phosphogluconate dehydrogenase: ECR091_13955. Alternatively: 6-Phospho-D-gluconate + NAD+ <=> D-Ribulose 5-phosphate + CO2 + NADH + H+ (R10221, EC 1.1.1.343). Catalysed by 6-phosphogluconate dehydrogenase: ECR091_13955.
4) D-Ribulose 5-phosphate <=> D-Xylulose 5-phosphate (R01529, EC 5.1.3.1). Catalysed by ribulose-phosphate 3-epimerase: ECR091_20280.
5) From the product of step 3: D-Ribulose 5-phosphate <=> D-Ribose 5-phosphate. D-Ribose 5-phosphate <=> D-Ribulose 5-phosphate (R01056, EC 5.3.1.6). Catalysed by ribose 5-phosphate isomerase A: ECR091_17800.
6) D-Ribose 5-phosphate + D-Xylulose 5-phosphate <=> Sedoheptulose 7-phosphate + D-Glyceraldehyde 3-phosphate. Sedoheptulose 7-phosphate + D-Glyceraldehyde 3-phosphate <=> D-Ribose 5-phosphate + D-Xylulose 5-phosphate (R01641, EC 2.2.1.1). Catalysed by transketolase: ECR091_15035, ECR091_15040, ECR091_15500, ECR091_17870.
7) Sedoheptulose 7-phosphate + D-Glyceraldehyde 3-phosphate <=> D-Erythrose 4-phosphate + D-Fructose 6-phosphate (R08575, EC 2.2.1.2). Catalysed by transaldolase: ECR091_03340, ECR091_15495.
8) D-Erythrose 4-phosphate + D-Xylulose 5-phosphate <=> D-Fructose 6-phosphate + D-Glyceraldehyde 3-phosphate. D-Fructose 6-phosphate + D-Glyceraldehyde 3-phosphate <=> D-Erythrose 4-phosphate + D-Xylulose 5-phosphate (R01067, EC 2.2.1.1). Catalysed by transketolase: ECR091_15035, ECR091_15040, ECR091_15500, ECR091_17870.
9) D-Fructose 6-phosphate <=> alpha-D-Glucose 6-phosphate. alpha-D-Glucose 6-phosphate <=> D-Fructose 6-phosphate (R13199, EC 5.3.1.9). Catalysed by glucose-6-phosphate isomerase: pgi (ECR091_01595).
10) alpha-D-Glucose 6-phosphate <=> beta-D-Glucose 6-phosphate (R02739, EC 5.1.3.15, 5.3.1.9). Catalysed by glucose-6-phosphate 1-epimerase: ECR091_08555; glucose-6-phosphate isomerase: pgi.

Phenylacetate degradation, phenylaxetate => acetyl-CoA/succinyl-CoA (module M00878, complete in this genome)
1) Phenylacetic acid <=> Phenylacetyl-CoA. ATP + Phenylacetic acid + CoA <=> AMP + Diphosphate + Phenylacetyl-CoA (R02539, EC 6.2.1.30). Catalysed by phenylacetate-CoA ligase: ECR091_10085.
2) Phenylacetyl-CoA <=> 2-(1,2-Epoxy-1,2-dihydrophenyl)acetyl-CoA. Phenylacetyl-CoA + Oxygen + NADPH + H+ <=> 2-(1,2-Epoxy-1,2-dihydrophenyl)acetyl-CoA + H2O + NADP+ (R09838, EC 1.14.13.149). Catalysed by ring-1,2-phenylacetyl-CoA epoxidase subunit PaaA: paaA (ECR091_10035); ring-1,2-phenylacetyl-CoA epoxidase subunit PaaB: paaB (ECR091_10040); ring-1,2-phenylacetyl-CoA epoxidase subunit PaaC: ECR091_10045; ring-1,2-phenylacetyl-CoA epoxidase subunit PaaD: ECR091_10050; ring-1,2-phenylacetyl-CoA epoxidase subunit PaaE: ECR091_10055.
3) 2-(1,2-Epoxy-1,2-dihydrophenyl)acetyl-CoA <=> 2-Oxepin-2(3H)-ylideneacetyl-CoA (R09837, EC 5.3.3.18). Catalysed by 2-(1,2-epoxy-1,2-dihydrophenyl)acetyl-CoA isomerase: ECR091_10065.
4) 2-Oxepin-2(3H)-ylideneacetyl-CoA <=> 3-Oxo-5,6-dehydrosuberyl-CoA semialdehyde. 2-Oxepin-2(3H)-ylideneacetyl-CoA + H2O <=> 3-Oxo-5,6-dehydrosuberyl-CoA semialdehyde (R09836, EC 3.3.2.12). Catalysed by oxepin-CoA hydrolase / 3-oxo-5,6-dehydrosuberyl-CoA semialdehyde dehydrogenase: ECR091_10030.
5) 3-Oxo-5,6-dehydrosuberyl-CoA semialdehyde <=> 3-Oxo-5,6-dehydrosuberyl-CoA. 3-Oxo-5,6-dehydrosuberyl-CoA semialdehyde + NADP+ + H2O <=> 3-Oxo-5,6-dehydrosuberyl-CoA + NADPH + H+ (R09820, EC 1.2.1.91). Catalysed by oxepin-CoA hydrolase / 3-oxo-5,6-dehydrosuberyl-CoA semialdehyde dehydrogenase: ECR091_10030.
6) 3-Oxo-5,6-dehydrosuberyl-CoA <=> 5-Carboxy-2-pentenoyl-CoA. 3-Oxo-5,6-dehydrosuberyl-CoA + CoA <=> 5-Carboxy-2-pentenoyl-CoA + Acetyl-CoA (R09839, EC 2.3.1.223). Catalysed by 3-oxo-5,6-didehydrosuberyl-CoA/3-oxoadipyl-CoA thiolase: ECR091_10080; 2-(1,2-epoxy-1,2-dihydrophenyl)acetyl-CoA isomerase: ECR091_10065.
7) 5-Carboxy-2-pentenoyl-CoA <=> (3S)-3-Hydroxyadipyl-CoA. 5-Carboxy-2-pentenoyl-CoA + H2O <=> (3S)-3-Hydroxyadipyl-CoA (R06942, EC 4.2.1.17). Catalysed by enoyl-CoA hydratase: ECR091_10060; 3-hydroxyacyl-CoA dehydrogenase / enoyl-CoA hydratase / 3-hydroxybutyryl-CoA epimerase: fadJ (ECR091_15235); 3-hydroxyacyl-CoA dehydrogenase / enoyl-CoA hydratase / 3-hydroxybutyryl-CoA epimerase / enoyl-CoA isomerase: fadB (ECR091_21040).
8) (3S)-3-Hydroxyadipyl-CoA <=> 3-Oxoadipyl-CoA. (3S)-3-Hydroxyadipyl-CoA + NAD+ <=> 3-Oxoadipyl-CoA + NADH + H+ (R06941, EC 1.1.1.157, 1.1.1.35). Catalysed by 3-hydroxybutyryl-CoA dehydrogenase: ECR091_10070; 3-hydroxyacyl-CoA dehydrogenase / enoyl-CoA hydratase / 3-hydroxybutyryl-CoA epimerase: fadJ; 3-hydroxyacyl-CoA dehydrogenase / enoyl-CoA hydratase / 3-hydroxybutyryl-CoA epimerase / enoyl-CoA isomerase: fadB.
9) 3-Oxoadipyl-CoA <=> Succinyl-CoA. Succinyl-CoA + Acetyl-CoA <=> CoA + 3-Oxoadipyl-CoA (R00829, EC 2.3.1.16, 2.3.1.174). Catalysed by acetyl-CoA acyltransferase: fadI (ECR091_15240), fadA (ECR091_21045); 3-oxo-5,6-didehydrosuberyl-CoA/3-oxoadipyl-CoA thiolase: ECR091_10080.

Homoprotocatechuate degradation, homoprotocatechuate => 2-oxohept-3-enedioate (module M00533, complete in this genome)
1) 3,4-Dihydroxyphenylacetate <=> 2-Hydroxy-5-carboxymethylmuconate semialdehyde. 3,4-Dihydroxyphenylacetate + Oxygen <=> 2-Hydroxy-5-carboxymethylmuconate semialdehyde (R03303, EC 1.13.11.15). Catalysed by 3,4-dihydroxyphenylacetate 2,3-dioxygenase: ECR091_03035.
2) 2-Hydroxy-5-carboxymethylmuconate semialdehyde <=> 5-Carboxymethyl-2-hydroxymuconate. 2-Hydroxy-5-carboxymethylmuconate semialdehyde + NAD+ + H2O <=> 5-Carboxymethyl-2-hydroxymuconate + NADH + H+ (R04418, EC 1.2.1.60). Catalysed by 5-carboxymethyl-2-hydroxymuconic-semialdehyde dehydrogenase: ECR091_03040.
3) 5-Carboxymethyl-2-hydroxymuconate <=> 5-Carboxy-2-oxohept-3-enedioate (R04379, EC 5.3.3.10). Catalysed by 5-carboxymethyl-2-hydroxymuconate isomerase: ECR091_03030.
4) 5-Carboxy-2-oxohept-3-enedioate <=> 2-Hydroxyhepta-2,4-dienedioate. 5-Carboxy-2-oxohept-3-enedioate <=> 2-Hydroxyhepta-2,4-dienedioate + CO2 (R04380, EC 4.1.1.68). Catalysed by 5-oxopent-3-ene-1,2,5-tricarboxylate decarboxylase / 2-hydroxyhepta-2,4-diene-1,7-dioate isomerase: ECR091_03045.
5) 2-Hydroxyhepta-2,4-dienedioate <=> 2-Oxohept-3-enedioate. 2-Oxohept-3-enedioate <=> 2-Hydroxyhepta-2,4-dienedioate (R04134, EC 5.3.3.-). Catalysed by 5-oxopent-3-ene-1,2,5-tricarboxylate decarboxylase / 2-hydroxyhepta-2,4-diene-1,7-dioate isomerase: ECR091_03045.

Ascorbate degradation, ascorbate => D-xylulose-5P (module M00550, complete in this genome)
1) Ascorbate <=> L-Ascorbate 6-phosphate. Protein N(pi)-phospho-L-histidine + Ascorbate <=> Protein histidine + L-Ascorbate 6-phosphate (R07671, EC 2.7.1.194). Catalysed by ascorbate PTS system EIIA or EIIAB component: ECR091_02350, ECR091_15055; ascorbate PTS system EIIB component: ECR091_02345, ECR091_15050; ascorbate PTS system EIIC component: ECR091_02340, ECR091_15045.
2) L-Ascorbate 6-phosphate <=> 3-Dehydro-L-gulonate 6-phosphate. L-Ascorbate 6-phosphate + H2O <=> 3-Dehydro-L-gulonate 6-phosphate (R07677, EC 3.1.1.-). Catalysed by L-ascorbate 6-phosphate lactonase: ECR091_02335.
3) 3-Dehydro-L-gulonate 6-phosphate <=> L-Xylulose 5-phosphate. 3-Dehydro-L-gulonate 6-phosphate + H+ <=> L-Xylulose 5-phosphate + CO2 (R07125, EC 4.1.1.85). Catalysed by 3-dehydro-L-gulonate-6-phosphate decarboxylase: ulaD (ECR091_02355), sgbH (ECR091_21150).
4) L-Xylulose 5-phosphate <=> L-Ribulose 5-phosphate. L-Ribulose 5-phosphate <=> L-Xylulose 5-phosphate (R03244, EC 5.1.3.22). Catalysed by L-ribulose-5-phosphate 3-epimerase: ECR091_02360, ECR091_21155.
5) L-Ribulose 5-phosphate <=> D-Xylulose 5-phosphate (R05850, EC 5.1.3.4). Catalysed by L-ribulose-5-phosphate 4-epimerase: araD (ECR091_02365), araD (ECR091_03500), araD (ECR091_21160).

Galacturonate degradation, bacteria, galacturonate => pyruvate + glyceraldehyde-3P (module M00631, complete in this genome)
1) D-Galacturonate <=> D-Tagaturonate (R01983, EC 5.3.1.12). Catalysed by glucuronate isomerase: ECR091_18890.
2) D-Tagaturonate <=> D-Altronate. D-Altronate + NAD+ <=> D-Tagaturonate + NADH + H+ (R02555, EC 1.1.1.58). Catalysed by tagaturonate reductase: ECR091_10565.
3) D-Altronate <=> 2-Dehydro-3-deoxy-D-gluconate. D-Altronate <=> 2-Dehydro-3-deoxy-D-gluconate + H2O (R01540, EC 4.2.1.7). Catalysed by altronate hydrolase: ECR091_18885.
4) 2-Dehydro-3-deoxy-D-gluconate <=> 2-Dehydro-3-deoxy-6-phospho-D-gluconate. ATP + 2-Dehydro-3-deoxy-D-gluconate <=> ADP + 2-Dehydro-3-deoxy-6-phospho-D-gluconate (R01541, EC 2.7.1.45). Catalysed by 2-dehydro-3-deoxygluconokinase: ECR091_01275, ECR091_20920.
5) 2-Dehydro-3-deoxy-6-phospho-D-gluconate <=> Pyruvate + D-Glyceraldehyde 3-phosphate. 2-Dehydro-3-deoxy-6-phospho-D-gluconate <=> D-Glyceraldehyde 3-phosphate + Pyruvate (R05605, EC 4.1.2.14). Catalysed by 2-dehydro-3-deoxyphosphogluconate aldolase / (4S)-4-hydroxy-2-oxoglutarate aldolase: ECR091_12890.

Assimilatory sulfate reduction, sulfate => H2S (module M00176, complete in this genome)
1) Sulfate <=> Adenylyl sulfate. ATP + Sulfate <=> Diphosphate + Adenylyl sulfate (R00529, EC 2.7.7.4). Catalysed by sulfate adenylyltransferase subunit 1: cysN (ECR091_16970); sulfate adenylyltransferase subunit 2: ECR091_16975.
2) Adenylyl sulfate <=> 3'-Phosphoadenylyl sulfate. ATP + Adenylyl sulfate <=> ADP + 3'-Phosphoadenylyl sulfate (R00509, EC 2.7.1.25). Catalysed by adenylylsulfate kinase: ECR091_16965.
3) 3'-Phosphoadenylyl sulfate <=> Sulfite. Thioredoxin + 3'-Phosphoadenylyl sulfate <=> Thioredoxin disulfide + Sulfite + Adenosine 3',5'-bisphosphate (R02021, EC 1.8.4.8). Catalysed by phosphoadenosine phosphosulfate reductase: ECR091_16990.
4) Sulfite <=> Hydrogen sulfide. Hydrogen sulfide + 3 NADP+ + 3 H2O <=> Sulfite + 3 NADPH + 3 H+ (R00858, EC 1.8.1.2). Catalysed by sulfite reductase (NADPH) flavoprotein alpha-component: cysJ (ECR091_17000); sulfite reductase (NADPH) hemoprotein beta-component: ECR091_16995.

Assimilatory nitrate reduction, nitrate => ammonia (module M00531, complete in this genome)
1) Nitrate <=> Nitrite. Nitrite + Acceptor + H2O <=> Nitrate + Reduced acceptor (R00798, EC 1.7.99.-). Catalysed by nitrate reductase / nitrite oxidoreductase, alpha subunit: narZ (ECR091_10995), narZ (ECR091_11970); nitrate reductase / nitrite oxidoreductase, beta subunit: narH (ECR091_11000), narH (ECR091_11965); assimilatory nitrate reductase catalytic subunit: ECR091_11995; nitrate reductase gamma subunit: narI (ECR091_11010), narI (ECR091_11955).
2) Nitrite <=> Ammonia. Ammonia + 3 NAD+ + 2 H2O <=> Nitrite + 3 NADH + 3 H+ (R00787, EC 1.7.1.15, 1.7.1.4). Catalysed by nitrite reductase [NAD(P)H]: ECR091_12000; nitrite reductase (NADH) large subunit: ECR091_20250; nitrite reductase (NADH) small subunit: nirD (ECR091_20255). Alternatively: Ammonia + 3 NADP+ + 2 H2O <=> Nitrite + 3 NADPH + 3 H+ (R00789, EC 1.7.1.4). Catalysed by nitrite reductase [NAD(P)H]: ECR091_12000.

Phosphate acetyltransferase-acetate kinase pathway, acetyl-CoA => acetate (module M00579, complete in this genome)
1) Acetyl-CoA <=> Acetyl phosphate. Acetyl-CoA + Orthophosphate <=> CoA + Acetyl phosphate (R00230, EC 2.3.1.8). Catalysed by phosphate acetyltransferase: ECR091_15030.
2) Acetyl phosphate <=> Acetate. ATP + Acetate <=> ADP + Acetyl phosphate (R00315, EC 2.7.2.1). Catalysed by acetate kinase: ECR091_15025.

CAM (Crassulacean acid metabolism), dark (module M00168, complete in this genome)
1) Phosphoenolpyruvate + CO2 <=> Oxaloacetate. Orthophosphate + Oxaloacetate <=> H2O + Phosphoenolpyruvate + CO2 (R00345, EC 4.1.1.31). Catalysed by phosphoenolpyruvate carboxylase: ECR091_21410.
2) Oxaloacetate <=> (S)-Malate. (S)-Malate + NAD+ <=> Oxaloacetate + NADH + H+ (R00342, EC 1.1.1.37). Catalysed by malate dehydrogenase: ECR091_19630.

Reductive citrate cycle (Arnon-Buchanan cycle) (module M00173, partly present)
1) Acetyl-CoA <=> Pyruvate. 2 Reduced ferredoxin + Acetyl-CoA + CO2 + 2 H+ <=> 2 Oxidized ferredoxin + Pyruvate + CoA (R01196, EC 1.2.7.1). Catalysed by pyruvate-ferredoxin/flavodoxin oxidoreductase: ECR091_11250. Alternatively: Pyruvate + CoA + Oxidized flavodoxin <=> Acetyl-CoA + CO2 + Reduced flavodoxin (R10866, EC 1.2.8.1). Catalysed by pyruvate-ferredoxin/flavodoxin oxidoreductase: ECR091_11250.
2) Pyruvate <=> Phosphoenolpyruvate. ATP + Pyruvate + H2O <=> AMP + Phosphoenolpyruvate + Orthophosphate (R00199, EC 2.7.9.2). Catalysed by pyruvate, water dikinase: ECR091_08935.
3) Phosphoenolpyruvate <=> Oxaloacetate. Reaction R00345 (ECR091_21410), as in step 1 of module M00168.
4) Oxaloacetate <=> (S)-Malate. Reaction R00342 (ECR091_19630), as in step 2 of module M00168.
5) (S)-Malate <=> Fumarate. (S)-Malate <=> Fumarate + H2O (R01082, EC 4.2.1.2). Catalysed by fumarate hydratase D: ECR091_09120; fumarate hydratase, class I: ECR091_09525, ECR091_13690; fumarate hydratase, class II: fumC (ECR091_09530); fumarate hydratase E: ECR091_17845.
6) Fumarate <=> Succinate. Quinone + Succinate <=> Hydroquinone + Fumarate (R02164, EC 1.3.5.1). Catalysed by succinate dehydrogenase flavoprotein subunit: sdhA (ECR091_06370); succinate dehydrogenase iron-sulfur subunit: sdhB (ECR091_06375); succinate dehydrogenase cytochrome b subunit: sdhC (ECR091_06360); succinate dehydrogenase membrane anchor subunit: sdhD (ECR091_06365); succinate dehydrogenase flavoprotein subunit: ECR091_02175; succinate dehydrogenase iron-sulfur subunit: ECR091_02170; succinate dehydrogenase subunit C: ECR091_02165; succinate dehydrogenase subunit D: ECR091_02160. Alternatively: Succinate + NAD+ <=> Fumarate + NADH + H+ (R00402, EC 1.3.1.6). Catalysed by fumarate reductase (NADH): ECR091_13680.
7) Succinate <=> Succinyl-CoA. ATP + Succinate + CoA <=> ADP + Orthophosphate + Succinyl-CoA (R00405, EC 6.2.1.5). Catalysed by succinyl-CoA synthetase alpha subunit: ECR091_06395; succinyl-CoA synthetase beta subunit: sucC (ECR091_06390).
8) Succinyl-CoA <=> 2-Oxoglutarate. Reaction R01197. No gene is listed for this step.
9) 2-Oxoglutarate <=> Isocitrate. Isocitrate + NADP+ <=> 2-Oxoglutarate + CO2 + NADPH + H+ (R00267, EC 1.1.1.42). Catalysed by isocitrate dehydrogenase: ECR091_08440.
10) Isocitrate <=> cis-Aconitate. Isocitrate <=> cis-Aconitate + H2O (R01900, EC 4.2.1.3). Catalysed by aconitate hydratase: ECR091_11645; aconitate hydratase 2 / 2-methylisocitrate dehydratase: ECR091_03790.
11) cis-Aconitate <=> Citrate. Citrate <=> cis-Aconitate + H2O (R01325, EC 4.2.1.3). Catalysed by aconitate hydratase: ECR091_11645; aconitate hydratase 2 / 2-methylisocitrate dehydratase: ECR091_03790.
12) Citrate <=> (3S)-Citryl-CoA. Reaction R01322. No gene is listed for this step.
13) (3S)-Citryl-CoA <=> Oxaloacetate + Acetyl-CoA. Reaction R00354. No gene is listed for this step.

Reductive pentose phosphate cycle (Calvin cycle) (module M00165, partly present)
1) CO2 + D-Ribulose 1,5-bisphosphate <=> 3-Phospho-D-glycerate. Reaction R00024. No gene is listed for this step.
2) 3-Phospho-D-glycerate <=> 3-Phospho-D-glyceroyl phosphate. ATP + 3-Phospho-D-glycerate <=> ADP + 3-Phospho-D-glyceroyl phosphate (R01512, EC 2.7.2.3). Catalysed by phosphoglycerate kinase: ECR091_17830.
3) 3-Phospho-D-glyceroyl phosphate <=> D-Glyceraldehyde 3-phosphate. D-Glyceraldehyde 3-phosphate + Orthophosphate + NAD+ <=> 3-Phospho-D-glyceroyl phosphate + NADH + H+ (R01061, EC 1.2.1.12). Catalysed by glyceraldehyde 3-phosphate dehydrogenase (phosphorylating): ECR091_08560, ECR091_12550.
4) D-Glyceraldehyde 3-phosphate <=> Glycerone phosphate (R01015, EC 5.3.1.1). Catalysed by triosephosphate isomerase (TIM): ECR091_21530.
5) D-Glyceraldehyde 3-phosphate + Glycerone phosphate <=> D-Fructose 1,6-bisphosphate. D-Fructose 1,6-bisphosphate <=> Glycerone phosphate + D-Glyceraldehyde 3-phosphate (R01068, EC 4.1.2.13). Catalysed by fructose-bisphosphate aldolase, class II: ECR091_01875, ECR091_17825; fructose-bisphosphate aldolase, class I: ECR091_14220.
6) D-Fructose 1,6-bisphosphate <=> D-Fructose 6-phosphate. D-Fructose 1,6-bisphosphate + H2O <=> D-Fructose 6-phosphate + Orthophosphate (R00762, EC 3.1.3.11). Catalysed by fructose-1,6-bisphosphatase II: ECR091_17850, ECR091_21510; fructose-1,6-bisphosphatase I: ECR091_02525.
7) D-Fructose 6-phosphate + D-Glyceraldehyde 3-phosphate <=> D-Erythrose 4-phosphate + D-Xylulose 5-phosphate. Reaction R01067 (ECR091_15035, ECR091_15040, ECR091_15500, ECR091_17870), as in step 8 of module M00004.
8) D-Erythrose 4-phosphate + Glycerone phosphate <=> Sedoheptulose 1,7-bisphosphate. Sedoheptulose 1,7-bisphosphate <=> Glycerone phosphate + D-Erythrose 4-phosphate (R01829, EC 4.1.2.13). Catalysed by fructose-bisphosphate aldolase, class II: ECR091_01875, ECR091_17825; fructose-bisphosphate aldolase, class I: ECR091_14220.
9) From the product of step 7: D-Erythrose 4-phosphate + D-Fructose 6-phosphate <=> Sedoheptulose 7-phosphate + D-Glyceraldehyde 3-phosphate. Reaction R08575 (ECR091_03340, ECR091_15495), as in step 7 of module M00004.
10) From the product of step 8: Sedoheptulose 1,7-bisphosphate <=> Sedoheptulose 7-phosphate. Reaction R01845. No gene is listed for this step.
11) Sedoheptulose 7-phosphate + D-Glyceraldehyde 3-phosphate <=> D-Ribose 5-phosphate + D-Xylulose 5-phosphate. Reaction R01641 (ECR091_15035, ECR091_15040, ECR091_15500, ECR091_17870), as in step 6 of module M00004.
12) D-Ribose 5-phosphate <=> D-Ribulose 5-phosphate. Reaction R01056 (ECR091_17800), as in step 5 of module M00004.
13) From the product of step 11: D-Xylulose 5-phosphate <=> D-Ribulose 5-phosphate. Reaction R01529 (ECR091_20280), as in step 4 of module M00004.
14) D-Ribulose 5-phosphate <=> D-Ribulose 1,5-bisphosphate. ATP + D-Ribulose 5-phosphate <=> ADP + D-Ribulose 1,5-bisphosphate (R01523, EC 2.7.1.19). Catalysed by phosphoribulokinase: ECR091_20200.

Methylcitrate cycle (module M00982, partly present)
1) Oxaloacetate + Propanoyl-CoA <=> 2-Methylcitrate. Reaction R00931. No gene is listed for this step.
2) 2-Methylcitrate <=> 2-Methyl-trans-aconitate. Reaction R11263. No gene is listed for this step.
3) 2-Methyl-trans-aconitate <=> (Z)-But-2-ene-1,2,3-tricarboxylate. Reaction R11264. No gene is listed for this step.
4) (Z)-But-2-ene-1,2,3-tricarboxylate <=> (2S,3R)-3-Hydroxybutane-1,2,3-tricarboxylate. (2S,3R)-3-Hydroxybutane-1,2,3-tricarboxylate <=> (Z)-But-2-ene-1,2,3-tricarboxylate + H2O (R04425, EC 4.2.1.99). Catalysed by aconitate hydratase 2 / 2-methylisocitrate dehydratase: ECR091_03790; aconitate hydratase A / 2-methylisocitrate dehydratase: ECR091_11645.
5) (2S,3R)-3-Hydroxybutane-1,2,3-tricarboxylate <=> Succinate. (2S,3R)-3-Hydroxybutane-1,2,3-tricarboxylate <=> Pyruvate + Succinate (R00409, EC 4.1.3.30). Catalysed by isocitrate/methylisocitrate lyase: ECR091_01540.
6) Succinate <=> Fumarate. Reaction R02164 (sdhA, sdhB, sdhC, sdhD, ECR091_02175, ECR091_02170, ECR091_02165, ECR091_02160), as in step 6 of module M00173.
7) Fumarate <=> (S)-Malate. Reaction R01082 (ECR091_09120, ECR091_09525, ECR091_13690, fumC, ECR091_17845), as in step 5 of module M00173.
8) (S)-Malate <=> Oxaloacetate. Reaction R00342 (ECR091_19630), as in step 2 of module M00168. Alternatively: (S)-Malate + Quinone <=> Oxaloacetate + Hydroquinone (R00361, EC 1.1.5.4). Catalysed by malate dehydrogenase (quinone): ECR091_14735.

Lysine degradation, bacteria, L-lysine => succinate (module M00956, partly present)
1) L-Lysine <=> Cadaverine. L-Lysine <=> Cadaverine + CO2 (R00462, EC 4.1.1.18). Catalysed by lysine decarboxylase: ECR091_04115.
2) Cadaverine <=> 5-Aminopentanal. Cadaverine + 2-Oxoglutarate <=> 5-Aminopentanal + L-Glutamate (R12214, EC 2.6.1.82). Catalysed by putrescine aminotransferase: ECR091_18800.
3) 5-Aminopentanal <=> 5-Aminopentanoate. 5-Aminopentanal + NAD+ + H2O <=> 5-Aminopentanoate + NADH + H+ (R12215, EC 1.2.1.19). Catalysed by aminobutyraldehyde dehydrogenase: ECR091_11215.
4) 5-Aminopentanoate <=> 5-Oxopentanoate. Reaction R02274. No gene is listed for this step.
5) 5-Oxopentanoate <=> Glutarate. 5-Oxopentanoate + NAD+ + H2O <=> Glutarate + NADH + H+ (R02401, EC 1.2.1.20). Catalysed by succinate-semialdehyde dehydrogenase / glutarate-semialdehyde dehydrogenase: ECR091_02960, gabD (ECR091_19650).
6) Glutarate + 2-Oxoglutarate <=> (S)-2-Hydroxyglutarate + Succinate. Reaction R12216. No gene is listed for this step.
7) (S)-2-Hydroxyglutarate <=> 2-Oxoglutarate. Reaction R12217. No gene is listed for this step.

Ectoine biosynthesis, aspartate => ectoine (module M00033, partly present)
1) L-Aspartate <=> 4-Phospho-L-aspartate. ATP + L-Aspartate <=> ADP + 4-Phospho-L-aspartate (R00480, EC 2.7.2.4). Catalysed by aspartate kinase: ECR091_01590; bifunctional aspartokinase / homoserine dehydrogenase 1: thrA (ECR091_03310); bifunctional aspartokinase / homoserine dehydrogenase 2: metL (ECR091_21440).
2) 4-Phospho-L-aspartate <=> L-Aspartate 4-semialdehyde. L-Aspartate 4-semialdehyde + Orthophosphate + NADP+ <=> 4-Phospho-L-aspartate + NADPH + H+ (R02291, EC 1.2.1.11). Catalysed by aspartate-semialdehyde dehydrogenase: ECR091_20490.
3) L-Aspartate 4-semialdehyde <=> L-2,4-Diaminobutanoate. L-Glutamate + L-Aspartate 4-semialdehyde <=> 2-Oxoglutarate + L-2,4-Diaminobutanoate (R06977, EC 2.6.1.76). Catalysed by diaminobutyrate-2-oxoglutarate transaminase: ECR091_14375.
4) L-2,4-Diaminobutanoate <=> N(gamma)-Acetyldiaminobutyrate. Reaction R06978. No gene is listed for this step.
5) N(gamma)-Acetyldiaminobutyrate <=> Ectoine. Reaction R06979. No gene is listed for this step.

Further reactions
Acetyl-CoA <=> Malonyl-CoA. ATP + Acetyl-CoA + HCO3- <=> ADP + Orthophosphate + Malonyl-CoA (R00742, EC 6.4.1.2). Catalysed by acetyl-CoA carboxylase, biotin carboxylase subunit: ECR091_19740; acetyl-CoA carboxylase carboxyl transferase subunit alpha: ECR091_04110; acetyl-CoA carboxylase carboxyl transferase subunit beta: ECR091_15150; acetyl-CoA carboxylase biotin carboxyl carrier protein: ECR091_19735.
3-Hydroxypropionyl-CoA <=> Propenoyl-CoA. 3-Hydroxypropionyl-CoA <=> Propenoyl-CoA + H2O (R03045, EC 4.2.1.17). Catalysed by enoyl-CoA hydratase: ECR091_10060; 3-hydroxyacyl-CoA dehydrogenase / enoyl-CoA hydratase / 3-hydroxybutyryl-CoA epimerase: fadJ; 3-hydroxyacyl-CoA dehydrogenase / enoyl-CoA hydratase / 3-hydroxybutyryl-CoA epimerase / enoyl-CoA isomerase: fadB.
Propenoyl-CoA <=> Propanoyl-CoA. Propanoyl-CoA + NADP+ <=> Propenoyl-CoA + NADPH + H+ (R00919, EC 1.3.1.-). Catalysed by acrylyl-CoA reductase (NADPH): ECR091_18320, ECR091_19715.
Crotonoyl-CoA <=> (S)-3-Hydroxybutanoyl-CoA. (S)-3-Hydroxybutanoyl-CoA <=> Crotonoyl-CoA + H2O (R03026, EC 4.2.1.17). Catalysed by enoyl-CoA hydratase: ECR091_10060; 3-hydroxyacyl-CoA dehydrogenase / enoyl-CoA hydratase / 3-hydroxybutyryl-CoA epimerase: fadJ; 3-hydroxyacyl-CoA dehydrogenase / enoyl-CoA hydratase / 3-hydroxybutyryl-CoA epimerase / enoyl-CoA isomerase: fadB.
(S)-3-Hydroxybutanoyl-CoA <=> Acetoacetyl-CoA. (S)-3-Hydroxybutanoyl-CoA + NAD+ <=> Acetoacetyl-CoA + NADH + H+ (R01975, EC 1.1.1.35). Catalysed by 3-hydroxyacyl-CoA dehydrogenase / enoyl-CoA hydratase / 3-hydroxybutyryl-CoA epimerase: fadJ; 3-hydroxyacyl-CoA dehydrogenase / enoyl-CoA hydratase / 3-hydroxybutyryl-CoA epimerase / enoyl-CoA isomerase: fadB.
Acetoacetyl-CoA <=> Acetyl-CoA. 2 Acetyl-CoA <=> CoA + Acetoacetyl-CoA (R00238, EC 2.3.1.16, 2.3.1.9). Catalysed by acetyl-CoA C-acetyltransferase: ECR091_17405; acetyl-CoA acyltransferase: fadI, fadA.
2-Hydroxymuconate <=> gamma-Oxalocrotonate (R03966, EC 5.3.2.6). Catalysed by 4-oxalocrotonate tautomerase: ECR091_11065.
Acetaldehyde <=> Acetyl-CoA. Acetaldehyde + CoA + NAD+ <=> Acetyl-CoA + NADH + H+ (R00228, EC 1.2.1.10). Catalysed by acetaldehyde dehydrogenase / alcohol dehydrogenase: ECR091_11905.
2-Hydroxy-5-methyl-cis,cis-muconate <=> 2-Oxo-5-methyl-cis-muconate (R05389, EC 5.3.2.6). Catalysed by 4-oxalocrotonate tautomerase: ECR091_11065.
Oxaloacetate + Acetyl-CoA <=> Citrate. Citrate + CoA <=> Acetyl-CoA + H2O + Oxaloacetate (R00351, EC 2.3.3.1). Catalysed by citrate synthase: gltA (ECR091_06355).
Isocitrate <=> Oxalosuccinate. Isocitrate + NADP+ <=> Oxalosuccinate + NADPH + H+ (R01899, EC 1.1.1.42). Catalysed by isocitrate dehydrogenase: ECR091_08440.
Oxalosuccinate <=> 2-Oxoglutarate. Oxalosuccinate <=> 2-Oxoglutarate + CO2 (R00268, EC 1.1.1.42). Catalysed by isocitrate dehydrogenase: ECR091_08440.
2-Oxoglutarate <=> L-Glutamate. L-Glutamate + NADP+ + H2O <=> 2-Oxoglutarate + Ammonia + NADPH + H+ (R00248, EC 1.4.1.13, 1.4.1.4). Catalysed by glutamate dehydrogenase (NADP+): ECR091_08610; glutamate synthase (NADPH) large chain: gltB (ECR091_19540); glutamate synthase (NADPH) small chain: ECR091_19545.
L-Lysine <=> D-Lysine (R00460, EC 5.1.1.10). Catalysed by amino-acid racemase: ECR091_17340.
2-Oxoadipate <=> (R)-2-Hydroxyglutarate. 2-Oxoadipate + Oxygen <=> (R)-2-Hydroxyglutarate + CO2 (R13011, EC 1.13.11.93). Catalysed by 2-oxoadipate dioxygenase/decarboxylase: ECR091_10335.
(R)-2-Hydroxyglutarate <=> 2-Oxoglutarate (R13036, EC 1.1.-.-). Catalysed by (R)-2-hydroxyglutarate dehydrogenase: ECR091_08960.
Glycine <=> L-Serine. 5,10-Methylenetetrahydrofolate + Glycine + H2O <=> Tetrahydrofolate + L-Serine (R00945, EC 2.1.2.1). Catalysed by glycine hydroxymethyltransferase: ECR091_15935.
Hydroxypyruvate <=> D-Glycerate. D-Glycerate + NAD+ <=> Hydroxypyruvate + NADH + H+ (R01388, EC 1.1.1.81). Catalysed by glyoxylate/hydroxypyruvate/2-ketogluconate reductase: ECR091_01265; glyoxylate/hydroxypyruvate reductase: ghrA (ECR091_07930).
D-Glycerate <=> 2-Phospho-D-glycerate. D-Glycerate + ATP <=> 2-Phospho-D-glycerate + ADP (R08572, EC 2.7.1.165). Catalysed by glycerate 2-kinase: ECR091_17080, ECR091_19075.
2-Phospho-D-glycerate <=> Phosphoenolpyruvate. 2-Phospho-D-glycerate <=> Phosphoenolpyruvate + H2O (R00658, EC 4.2.1.11). Catalysed by enolase 1/2/3: eno (ECR091_17045).
trans-Cinnamate <=> cis-3-(3-Carboxyethenyl)-3,5-cyclohexadiene-1,2-diol. trans-Cinnamate + Oxygen + NADH + H+ <=> cis-3-(3-Carboxyethenyl)-3,5-cyclohexadiene-1,2-diol + NAD+ (R06783, EC 1.14.12.19). Catalysed by 3-phenylpropionate/trans-cinnamate dioxygenase ferredoxin reductase component: ECR091_17915.
Acetate <=> Acetyl-CoA. ATP + Acetate + CoA <=> AMP + Diphosphate + Acetyl-CoA (R00235, EC 6.2.1.1). Catalysed by acetyl-CoA synthetase: ECR091_01835.
CO2 <=> Formate. CO2 + Hydrogen <=> Formate (R12754, EC 1.17.98.5). Catalysed by formate dehydrogenase (hydrogenase) / hydrogen-dependent carbon dioxide reductase: ECR091_01855, ECR091_01860, ECR091_09015.
10-Formyltetrahydrofolate <=> 5,10-Methenyltetrahydrofolate. 5,10-Methenyltetrahydrofolate + H2O <=> 10-Formyltetrahydrofolate + H+ (R01655, EC 3.5.4.9). Catalysed by methylenetetrahydrofolate dehydrogenase (NADP+) / methenyltetrahydrofolate cyclohydrolase: ECR091_05385.
5,10-Methenyltetrahydrofolate <=> 5,10-Methylenetetrahydrofolate. 5,10-Methylenetetrahydrofolate + NADP+ <=> 5,10-Methenyltetrahydrofolate + NADPH (R01220, EC 1.5.1.5). Catalysed by methylenetetrahydrofolate dehydrogenase (NADP+) / methenyltetrahydrofolate cyclohydrolase: ECR091_05385.
5,10-Methylenetetrahydrofolate <=> 5-Methyltetrahydrofolate. 5-Methyltetrahydrofolate + NAD+ <=> 5,10-Methylenetetrahydrofolate + NADH + H+ (R07168, EC 1.5.1.54). Catalysed by methylenetetrahydrofolate reductase (NADH): metF (ECR091_21435).
(2R)-3-Sulfolactate <=> 3-Sulfopyruvate. (2R)-3-Sulfolactate + NAD+ <=> 3-Sulfopyruvate + NADH + H+ (R07136, EC 1.1.1.37). Catalysed by malate dehydrogenase: ECR091_19630.
D-Galactonate <=> 2-Dehydro-3-deoxy-D-galactonate. D-Galactonate <=> 2-Dehydro-3-deoxy-D-galactonate + H2O (R03033, EC 4.2.1.6). Catalysed by galactonate dehydratase: ECR091_00270.
D-Fructose 6-phosphate <=> D-Fructose 1,6-bisphosphate. ATP + D-Fructose 6-phosphate <=> ADP + D-Fructose 1,6-bisphosphate (R00756, EC 2.7.1.11). Catalysed by 6-phosphofructokinase 1: ECR091_21550; 6-phosphofructokinase 2: ECR091_08805.
6-Phospho-D-gluconate <=> 2-Dehydro-3-deoxy-6-phospho-D-gluconate. 6-Phospho-D-gluconate <=> 2-Dehydro-3-deoxy-6-phospho-D-gluconate + H2O (R02036, EC 4.2.1.12). Catalysed by phosphogluconate dehydratase: ECR091_12895.
Oxaloacetate <=> Phosphoenolpyruvate. ATP + Oxaloacetate <=> ADP + Phosphoenolpyruvate + CO2 (R00341, EC 4.1.1.49). Catalysed by phosphoenolpyruvate carboxykinase (ATP): ECR091_20370.
(S)-Malate <=> Pyruvate + CO2. (S)-Malate + NADP+ <=> Pyruvate + CO2 + NADPH + H+ (R00216, EC 1.1.1.40). Catalysed by malate dehydrogenase (oxaloacetate-decarboxylating)(NADP+): ECR091_15490.
Nitrate <=> Nitrite. Nitrate + Hydroquinone <=> Nitrite + Quinone + H2O (R09497, EC 1.7.5.1). Catalysed by nitrate reductase / nitrite oxidoreductase, alpha subunit: narZ; nitrate reductase / nitrite oxidoreductase, beta subunit: narH; nitrate reductase gamma subunit: narI.
Acetaldehyde <=> Acetate. Acetaldehyde + NADP+ + H2O <=> Acetate + NADPH + H+ (R00711, EC 1.2.1.-). Catalysed by aldehyde dehydrogenase: ECR091_21180.
Glycolate <=> Glyoxylate. Glycolate + NADP+ <=> Glyoxylate + NADPH + H+ (R00465, EC 1.1.1.79). Catalysed by glyoxylate/hydroxypyruvate/2-ketogluconate reductase: ECR091_01265; glyoxylate/hydroxypyruvate reductase: ghrA.
(S)-Malate <=> Glyoxylate. (S)-Malate + CoA <=> Acetyl-CoA + H2O + Glyoxylate (R00472, EC 2.3.3.9). Catalysed by malate synthase: ECR091_01535.
Pyruvate <=> Phosphoenolpyruvate. ATP + Pyruvate <=> ADP + Phosphoenolpyruvate (R00200, EC 2.7.1.40). Catalysed by pyruvate kinase: ECR091_09090, ECR091_12910.
Pyruvate <=> Acetyl-CoA. Pyruvate + CoA + NAD+ <=> Acetyl-CoA + CO2 + NADH + H+ (R00209, EC 1.2.1.104). Catalysed by pyruvate dehydrogenase E1 component: aceE (ECR091_03765); dihydrolipoyl dehydrogenase: ECR091_03775; pyruvate dehydrogenase E2 component (dihydrolipoyllysine-residue acetyltransferase): aceF (ECR091_03770).
Pyruvate <=> Acetyl-CoA. Acetyl-CoA + Formate <=> CoA + Pyruvate (R00212, EC 2.3.1.54). Catalysed by formate C-acetyltransferase: ECR091_07435, ECR091_19050.
Pyruvate + Succinate semialdehyde <=> 2,4-Dihydroxyhept-2-enedioate. Succinate semialdehyde + Pyruvate <=> 2,4-Dihydroxyhept-2-enedioate (R01647, EC 4.1.2.52). Catalysed by 4-hydroxy-2-oxoheptanedioate aldolase: ECR091_03020.
Succinate semialdehyde <=> Succinate. Succinate semialdehyde + NAD+ + H2O <=> Succinate + NADH + H+ (R00713, EC 1.2.1.16, 1.2.1.24). Catalysed by succinate-semialdehyde dehydrogenase / glutarate-semialdehyde dehydrogenase: ECR091_02960, gabD; succinate-semialdehyde dehydrogenase: ECR091_10535.
